# Biosynthesis of nucleotide sugars - Acetobacter persici
KEGG pathway aper01250
Organism: Acetobacter persici (Prokaryotes > Bacteria > Alphaproteobacteria > Acetobacter)
The steps and any description are KEGG's general ones. This genome's genes are matched to them by orthology.
Class: Pathway map

## dTDP-L-Rha biosynthesis, Glc-1P => dTDP-L-Rha (module M00793, complete in this genome)
(1) D-Glucose 1-phosphate => dTDP-glucose. dTTP + D-Glucose 1-phosphate <=> Diphosphate + dTDP-glucose (R02328, EC 2.7.7.24). Catalysed by glucose-1-phosphate thymidylyltransferase: A0U91_09155.
(2) dTDP-glucose => dTDP-4-oxo-6-deoxy-D-glucose. dTDP-glucose <=> dTDP-4-oxo-6-deoxy-D-glucose + H2O (R06513, EC 4.2.1.46). Catalysed by dTDP-glucose 4,6-dehydratase: A0U91_09160.
(3) dTDP-4-oxo-6-deoxy-D-glucose <=> dTDP-4-dehydro-beta-L-rhamnose (R06514, EC 5.1.3.13). Catalysed by dTDP-4-dehydrorhamnose 3,5-epimerase: A0U91_09150.
(4) dTDP-4-dehydro-beta-L-rhamnose => dTDP-L-rhamnose. dTDP-L-rhamnose + NADP+ <=> dTDP-4-dehydro-beta-L-rhamnose + NADPH + H+ (R02777, EC 1.1.1.133). Catalysed by dTDP-4-dehydrorhamnose reductase: A0U91_09145.

## UDP-GlcA/GalA biosynthesis, UDP-Glc => UDP-GlcA => UDP-GalA (module M00999, complete in this genome)
(1) UDP-glucose => UDP-glucuronate. UDP-glucose + H2O + 2 NAD+ <=> UDP-glucuronate + 2 NADH + 2 H+ (R00286, EC 1.1.1.22). Catalysed by UDPglucose 6-dehydrogenase: A0U91_04675.
(2) UDP-glucuronate <=> UDP-D-galacturonate (R01385, EC 5.1.3.6). Catalysed by UDP-glucuronate 4-epimerase: A0U91_09815.

## UDP-Galf biosynthesis, UDP-Glc => UDP-Galf (module M01004, complete in this genome)
(1) UDP-glucose <=> UDP-alpha-D-galactose (R00291, EC 5.1.3.2). Catalysed by UDP-glucose 4-epimerase: A0U91_03990.
(2) UDP-alpha-D-galactose <=> UDP-alpha-D-galactofuranose (R00505, EC 5.4.99.9). Catalysed by UDP-galactopyranose mutase: A0U91_13105.

## UDP-MurNAc biosynthesis, Fru-6P => UDP-MurNAc (module M00995, partly present)
(1) D-Fructose 6-phosphate => D-Glucosamine 6-phosphate. L-Glutamine + D-Fructose 6-phosphate <=> L-Glutamate + D-Glucosamine 6-phosphate (R00768, EC 2.6.1.16). Catalysed by glutamine---fructose-6-phosphate transaminase (isomerizing): A0U91_13850.
(2) D-Glucosamine 6-phosphate => alpha-D-Glucosamine 1-phosphate. Reaction R02060. No gene is listed for this step.
(3) alpha-D-Glucosamine 1-phosphate => N-Acetyl-alpha-D-glucosamine 1-phosphate. Acetyl-CoA + alpha-D-Glucosamine 1-phosphate <=> CoA + N-Acetyl-alpha-D-glucosamine 1-phosphate (R05332, EC 2.3.1.157). Catalysed by bifunctional UDP-N-acetylglucosamine pyrophosphorylase / glucosamine-1-phosphate N-acetyltransferase: glmU (A0U91_13855).
(4) N-Acetyl-alpha-D-glucosamine 1-phosphate => UDP-N-acetyl-alpha-D-glucosamine. UTP + N-Acetyl-alpha-D-glucosamine 1-phosphate <=> Diphosphate + UDP-N-acetyl-alpha-D-glucosamine (R00416, EC 2.7.7.23). Catalysed by bifunctional UDP-N-acetylglucosamine pyrophosphorylase / glucosamine-1-phosphate N-acetyltransferase: glmU.
(5) UDP-N-acetyl-alpha-D-glucosamine => UDP-N-acetyl-3-(1-carboxyvinyl)-D-glucosamine. Reaction R00660. No gene is listed for this step.
(6) UDP-N-acetyl-3-(1-carboxyvinyl)-D-glucosamine => UDP-N-acetylmuramate. UDP-N-acetylmuramate + NAD+ <=> UDP-N-acetyl-3-(1-carboxyvinyl)-D-glucosamine + NADH + H+ (R03191, EC 1.3.1.98). Catalysed by UDP-N-acetylmuramate dehydrogenase: A0U91_12550. Alternatively: UDP-N-acetylmuramate + NADP+ <=> UDP-N-acetyl-3-(1-carboxyvinyl)-D-glucosamine + NADPH + H+ (R03192, EC 1.3.1.98). Catalysed by UDP-N-acetylmuramate dehydrogenase: A0U91_12550.

## CMP-KDO biosynthesis, ribulose-5P => CMP-KDO (module M00063, partly present)
(1) D-Ribulose 5-phosphate => D-Arabinose 5-phosphate. D-Arabinose 5-phosphate <=> D-Ribulose 5-phosphate (R01530, EC 5.3.1.13). Catalysed by arabinose-5-phosphate isomerase: A0U91_04775.
(2) D-Arabinose 5-phosphate => 3-Deoxy-D-manno-octulosonate 8-phosphate. 3-Deoxy-D-manno-octulosonate 8-phosphate + Orthophosphate <=> Phosphoenolpyruvate + D-Arabinose 5-phosphate + H2O (R03254, EC 2.5.1.55). Catalysed by 2-dehydro-3-deoxyphosphooctonate aldolase (KDO 8-P synthase): A0U91_01985.
(3) 3-Deoxy-D-manno-octulosonate 8-phosphate => 3-Deoxy-D-manno-octulosonate. Reaction R03350. No gene is listed for this step.
(4) 3-Deoxy-D-manno-octulosonate => CMP-3-deoxy-D-manno-octulosonate. CTP + 3-Deoxy-D-manno-octulosonate <=> Diphosphate + CMP-3-deoxy-D-manno-octulosonate (R03351, EC 2.7.7.38). Catalysed by 3-deoxy-manno-octulosonate cytidylyltransferase (CMP-KDO synthetase): A0U91_02190.

## ADP-LDmanHep biosynthesis, sedoheptulose-7P => ADP-LDmanHep (module M00064, partly present)
(1) Sedoheptulose 7-phosphate => D-glycero-beta-D-manno-Heptose 7-phosphate. Reaction R05645. No gene is listed for this step.
(2) D-glycero-beta-D-manno-Heptose 7-phosphate => D-glycero-beta-D-manno-Heptose 1,7-bisphosphate. ATP + D-glycero-beta-D-manno-Heptose 7-phosphate <=> ADP + D-glycero-beta-D-manno-Heptose 1,7-bisphosphate (R05646, EC 2.7.1.167). Catalysed by D-beta-D-heptose 7-phosphate kinase / D-beta-D-heptose 1-phosphate adenosyltransferase: A0U91_04730.
(3) D-glycero-beta-D-manno-Heptose 1,7-bisphosphate => D-glycero-beta-D-manno-Heptose 1-phosphate. Reaction R05647. No gene is listed for this step.
(4) D-glycero-beta-D-manno-Heptose 1-phosphate => ADP-D-glycero-beta-D-manno-heptose. ATP + D-glycero-beta-D-manno-Heptose 1-phosphate <=> Diphosphate + ADP-D-glycero-beta-D-manno-heptose (R05644, EC 2.7.7.70). Catalysed by D-beta-D-heptose 7-phosphate kinase / D-beta-D-heptose 1-phosphate adenosyltransferase: A0U91_04730.
(5) ADP-D-glycero-beta-D-manno-heptose <=> ADP-L-glycero-beta-D-manno-heptose (R05176, EC 5.1.3.20). Catalysed by ADP-L-glycero-D-manno-heptose 6-epimerase: A0U91_10375.

## UDP-Glc biosynthesis, Glc => UDP-Glc (module M00549, partly present)
(1) alpha-D-Glucose => alpha-D-Glucose 6-phosphate. Reaction R01786 or R02189. No gene is listed for this step.
(2) alpha-D-Glucose 6-phosphate => D-Glucose 1-phosphate. D-Glucose 1-phosphate <=> alpha-D-Glucose 6-phosphate (R00959, EC 5.4.2.2). Catalysed by phosphoglucomutase: A0U91_00625.
(3) D-Glucose 1-phosphate => UDP-glucose. UTP + D-Glucose 1-phosphate <=> Diphosphate + UDP-glucose (R00289, EC 2.7.7.9). Catalysed by UTP--glucose-1-phosphate uridylyltransferase: A0U91_02565.

## GDP-Man biosynthesis, Fru-6P => GDP-Man (module M01000, partly present)
(1) D-Fructose 6-phosphate <=> D-Mannose 6-phosphate. D-Mannose 6-phosphate <=> D-Fructose 6-phosphate (R00772, EC 5.3.1.8). Catalysed by mannose-1-phosphate guanylyltransferase / mannose-6-phosphate isomerase: cpsB (A0U91_13480).
(2) D-Mannose 6-phosphate => D-Mannose 1-phosphate. Reaction R01818. No gene is listed for this step.
(3) D-Mannose 1-phosphate => GDP-mannose. GTP + D-Mannose 1-phosphate <=> Diphosphate + GDP-mannose (R00885, EC 2.7.7.13). Catalysed by mannose-1-phosphate guanylyltransferase / mannose-6-phosphate isomerase: cpsB.

## Further reactions
- UDP-2-acetamido-2-deoxy-alpha-D-ribo-hex-3-uluronate => UDP-2-acetamido-3-amino-2,3-dideoxy-alpha-D-glucuronate. UDP-2-acetamido-2-deoxy-alpha-D-ribo-hex-3-uluronate + L-Glutamate <=> UDP-2-acetamido-3-amino-2,3-dideoxy-alpha-D-glucuronate + 2-Oxoglutarate (R10141, EC 2.6.1.98). Catalysed by UDP-2-acetamido-2-deoxy-ribo-hexuluronate aminotransferase: A0U91_08150.
- 1,6-Anhydro-N-acetyl-beta-muramate => N-Acetylmuramic acid 6-phosphate. ATP + 1,6-Anhydro-N-acetyl-beta-muramate + H2O <=> ADP + N-Acetylmuramic acid 6-phosphate (R12755, EC 2.7.1.170). Catalysed by anhydro-N-acetylmuramic acid kinase: A0U91_05605.
- alpha-D-Glucose 6-phosphate <=> D-Fructose 6-phosphate (R13199, EC 5.3.1.9). Catalysed by transaldolase / glucose-6-phosphate isomerase: A0U91_10280.
- UDP-L-arabinose <=> UDP-L-arabinofuranose (R09009, EC 5.4.99.9). Catalysed by UDP-galactopyranose mutase: A0U91_13105.
- D-Fructose => D-Fructose 6-phosphate. ATP + D-Fructose <=> ADP + D-Fructose 6-phosphate (R00760, EC 2.7.1.4). Catalysed by fructokinase: A0U91_00575.

## Modules complete in this genome
- dTDP-L-Rha biosynthesis, Glc-1P => dTDP-L-Rha (M00793)
- UDP-GlcA/GalA biosynthesis, UDP-Glc => UDP-GlcA => UDP-GalA (M00999)
- UDP-Galf biosynthesis, UDP-Glc => UDP-Galf (M01004)
